Propanoate metabolism in Prevotella oralis ATCC 33269
Subsystem of AGORA 1.03 Prevotella oralis ATCC 33269, a genome-scale metabolic model of Prevotella oralis ATCC 33269. It holds 8 reactions and 10 genes.

1. Acetoacetyl Coenzyme A:Acetate Coa-Transferase (AACOAT), EC 6.2.1.16
   acetoacetate + ATP + Coenzyme A -> Acetoacetyl-CoA + AMP + Diphosphate  (cytosol)
   Genes: unknown gene and (g.3533.peg.1036 or g.3533.peg.1376 or g.3533.peg.130)

2. 2-Methylisocitrate Dehydratase (MICITDr), EC 4.2.1.99
   (Z)-but-2-ene-1,2,3-tricarboxylate + Water <-> (2S,3R)-3-hydroxybutane-1,2,3-tricarboxylate  (cytosol)
   Genes: g.3533.peg.1067 or g.3533.peg.334

3. 3-Oxopropanoate:NADP+ oxidoreductase (decarboxylating, CoA-acetylating) (MMSAD5)
   Coenzyme A + 3-oxopropanoate + Nicotinamide adenine dinucleotide phosphate <-> proton + Malonyl-CoA + Nicotinamide adenine dinucleotide phosphate - reduced  (cytosol)
   Genes: g.3533.peg.184

4. Malonyl CoA pyruvate carboxytransferase (MALCOAPYRCT)
   Malonyl-CoA + pyruvate <-> Acetyl-CoA + Oxaloacetate  (cytosol)
   Genes: g.3533.peg.1565

5. S 2 Methyl 3 oxopropanoyl CoA pyruvate carboxyltransferase (PYRCT)
   (S)-methylmalonyl-CoA(5-) + pyruvate <-> Oxaloacetate + Propanoyl-CoA  (cytosol)
   Genes: g.3533.peg.1565

6. Phosphate acetyltransferase (PTA2), EC 2.3.1.222, 2.3.1.8
   hydrogenphosphate + Propanoyl-CoA -> Coenzyme A + Propanoyl phosphate  (cytosol)
   Genes: g.3533.peg.2182

7. Propionate kinase (PPAKr), EC 2.7.2.15
   ADP + Propanoyl phosphate <-> ATP + propionate  (cytosol)
   Genes: g.3533.peg.2358

8. 2-Oxobutanoate formate lyase (OBTFL), EC 2.3.1, 2.3.1.54
   2-Oxobutanoate + Coenzyme A -> Formate + Propanoyl-CoA  (cytosol)
   Genes: g.3533.peg.880

Genes: g.3533.peg.1036, g.3533.peg.1376, g.3533.peg.130, g.3533.peg.1565, g.3533.peg.1067, g.3533.peg.334, g.3533.peg.184, g.3533.peg.880, g.3533.peg.2358, g.3533.peg.2182